727.972 (emmamglass/PATHGENN): Exchange and demand reactions
Organism: Haemophilus influenzae
47 reactions.

Boundary reactions, extracellular, both ways: Na+; PAN; Phosphate; Folate; L-Methionine; BIOT; Cl-; L-Glutamate; Riboflavin; Pyridoxol; L-Threonine; L-Arginine; L-Cysteine; K+; L-Leucine; L-Valine; L-Lysine; Fe2+; Cytosine; H2O; L-Tyrosine; Mg; Co2+; Mn2+; Ca2+; L-Tryptophan; L-Isoleucine; Nicotinamide; Thyminose; L-Proline; L-Alanine; L-Asparagine; L-Aspartate; L-Glutamine; Glycine; L-Histidine; L-Phenylalanine; L-Serine; D-Glucose; HYXN.

Boundary reactions, cytosol, both ways: Tetrathionate; Oxaloacetate; Sulfite; Sulfate; Acetate; NH4OH.

Boundary reactions, cytosol, leaves the system: Biomass.